One subsystem of KBase model GCF_000270245.1, a genome-scale metabolic model of Microlunatus phosphovorus NM-1: 34 reactions and 22 genes.
The model file names no subsystems; reactions are grouped by the subsystem or pathway that their identifiers have in BiGG, VMH, KEGG or MetaCyc, so a group may be only a fragment of its pathway.

1. Uroporphyrinogen I carboxy-lyase, EC 4.1.1.37
   4 H+ + UroporphyrinogenI ⇌ 4 CO2 + CoproporphyrinogenI  (cytosol)
   Genes: MLP_RS11185

2. S-Adenosyl-L-methionine:precorrin-4 C20-methyltransferase, EC 2.1.1.130
   S-Adenosyl-L-methionine + Precorrin 2 ⇌ S-Adenosyl-homocysteine + H+ + Precorrin 3A  (cytosol)
   Genes: MLP_RS01640

3. Precorrin 5 <=> Precorrin 6X, EC 2.1.1.152
   H2O + S-Adenosyl-L-methionine + Precorrin 5 ⇌ S-Adenosyl-homocysteine + Acetate + 2 H+ + Precorrin 6A  (cytosol)
   Genes: MLP_RS01865

4. cobalt-precorrin-4 methyltransferase, EC 2.1.1.133
   S-Adenosyl-L-methionine + Cobalt-precorrin 4 ⇌ S-Adenosyl-homocysteine + H+ + Cobalt-precorrin 5  (cytosol)
   Genes: MLP_RS01530

5. S-adenosyl-L-methionine:precorrin-4 C11 methyltransferase, EC 2.1.1.133
   S-Adenosyl-L-methionine + Precorrin 4 ⇌ S-Adenosyl-homocysteine + H+ + Precorrin 5  (cytosol)
   Genes: MLP_RS01530

6. S-Adenosyl-L-methionine:precorrin-3B C17-methyltransferase, EC 2.1.1.131
   S-Adenosyl-L-methionine + Precorrin 3B ⇌ S-Adenosyl-homocysteine + 2 H+ + Precorrin 4  (cytosol)
   Genes: MLP_RS01640

7. precorrin-3B C17-methyltransferase, EC 2.1.1.131
   S-Adenosyl-L-methionine + Cobalt-precorrin 3 ⇌ S-Adenosyl-homocysteine + Cobalt-precorrin 4  (cytosol)
   Genes: MLP_RS01640

8. ATP:cob(I)yrinic acid-a,c-diamide Cobeta-adenosyltransferase, EC 2.5.1.17
   ATP + H+ + Cob(I)yrinate diamide ⇌ Triphosphate + Adenosyl cobyrinate diamide  (cytosol)
   Genes: MLP_RS01510

9. ATP:cobinamide Cobeta-adenosyltransferase, EC 2.5.1.17
   ATP + H+ + Cobinamide ⇌ Triphosphate + Adenosyl cobinamide  (cytosol)
   Genes: MLP_RS01510

10. Adenosyl cobinamide kinase, EC 2.7.1.156
   ATP + Adenosyl cobinamide ⇌ ADP + H+ + Adenosyl cobinamide phosphate  (cytosol)
   Genes: MLP_RS01455

11. adenosylcobyric acid:(R)-1-aminopropan-2-yl phosphate ligase, EC 6.3.1.10
   ATP + (R)-1-Aminopropan-2-yl phosphate + Adenosylcobyric acid ⇌ ADP + Phosphate + H+ + Adenosyl cobinamide phosphate  (cytosol)
   Genes: MLP_RS01450

12. Adenosyl cobinamide phosphate guanyltransferase, EC 2.7.7.62
   GTP + Adenosyl cobinamide phosphate ⇌ PPi + H+ + Adenosylcobinamide-GDP  (cytosol)
   Genes: MLP_RS01455

13. Adenosylcobalamin 5'-phosphate synthase, EC 2.7.8.26
   alpha-Ribazole + Adenosylcobinamide-GDP → H+ + GMP + Calomide  (cytosol)

14. rxn04413, EC 2.7.1.156
   GTP + Adenosyl cobinamide ⇌ GDP + H+ + Adenosyl cobinamide phosphate  (cytosol)
   Genes: MLP_RS01455

15. adenosylcobyric acid:(R)-1-aminopropan-2-ol ligase (ADP-forming), EC 6.3.1.10
   ATP + 1-Aminopropan-2-ol + Adenosylcobyric acid ⇌ ADP + Phosphate + H+ + Adenosyl cobinamide  (cytosol)
   Genes: MLP_RS01450

16. adenosylcobyric acid synthase (glutamine-hydrolysing), EC 6.3.5.10
   4 H2O + 4 ATP + 4 L-Glutamine + Adenosyl cobyrinate diamide ⇌ 4 ADP + 4 Phosphate + 4 L-Glutamate + 4 H+ + Adenosylcobyric acid  (cytosol)
   Genes: MLP_RS01870

17. L-Glutamate:tRNA(Glu) ligase (AMP-forming), EC 6.1.1.17, 6.1.1.24
   ATP + L-Glutamate + tRNA-Glu → PPi + AMP + H+ + L-Glutamyl-tRNA-Glu  (cytosol)
   Genes: MLP_RS08940

18. L-glutamate-semialdehyde: NADP+ oxidoreductase(L-glutamyl-tRNA(Glu)-forming), EC 1.2.1.70
   NADPH + H+ + L-Glutamyl-tRNA-Glu ⇌ NADP + L-Glutamate1-semialdehyde + tRNA-Glu  (cytosol)
   Genes: MLP_RS23145

19. (S)-4-Amino-5-oxopentanoate 4,5-aminomutase, EC 5.4.3.8
   5-Aminolevulinate ⇌ L-Glutamate1-semialdehyde  (cytosol)
   Genes: MLP_RS01245

20. 5-aminolevulinate hydro-lyase (adding 5-aminolevulinate and cyclizing; porphobilinogen-forming), EC 4.2.1.24
   2 5-Aminolevulinate → 2 H2O + H+ + Porphobilinogen  (cytosol)
   Genes: MLP_RS23130

21. porphobilinogen:(4-[2-carboxyethyl]-3-[carboxymethyl]pyrrol-2-yl)methyltransferase (hydrolysing), EC 2.5.1.61, 4.3.1.8
   H2O + 4 Porphobilinogen → 4 NH3 + Hydroxymethylbilane  (cytosol)
   Genes: MLP_RS23140

22. Hydroxymethylbilane hydro-lyase(cyclizing), EC 4.2.1.75
   Hydroxymethylbilane ⇌ H2O + UroporphyrinogenIII  (cytosol)
   Genes: MLP_RS23135

23. Uroporphyrinogen-III carboxy-lyase, EC 4.1.1.37
   4 H+ + UroporphyrinogenIII ⇌ 4 CO2 + CoproporphyrinogenIII  (cytosol)
   Genes: MLP_RS11185

24. Coproporphyrinogen:oxygen oxidoreductase(decarboxylating), EC 1.3.3.3
   O2 + 2 H+ + CoproporphyrinogenIII ⇌ 2 H2O + 2 CO2 + ProtoporphyrinogenIX  (cytosol)
   Genes: MLP_RS16605

25. Protoporphyrinogen-IX:oxygen oxidoreductase, EC 1.3.3.4
   3 O2 + 2 ProtoporphyrinogenIX ⇌ 6 H2O + 2 Protoporphyrin  (cytosol)
   Genes: MLP_RS11190

26. protoheme ferro-lyase (protoporphyrin-forming), EC 4.99.1.1
   Protoporphyrin + Fe2+ ⇌ Heme + 2 H+  (cytosol)
   Genes: MLP_RS10885

27. protoheme IX farnesyltransferase, EC 2.5.1.-
   H2O + Heme + Farnesyldiphosphate ⇌ PPi + H+ + hemeO  (cytosol)
   Genes: MLP_RS06950

28. precorrin-8X methylmutase, EC 5.4.1.2, 5.4.99.60
   2 H+ + Cobalt-precorrin 8 ⇌ Cobyrinate  (cytosol)
   Genes: MLP_RS01645

29. Nicotinate-nucleotide:dimethylbenzimidazole phospho-D-ribosyltransferase, EC 2.4.2.21
   Nicotinate ribonucleotide + Dimethylbenzimidazole ⇌ H+ + Niacin + alpha-Ribazole 5'-phosphate  (cytosol)
   Genes: MLP_RS01485

30. alpha-ribazole 5-phosphate phosphatase, EC 3.1.3.73
   H2O + alpha-Ribazole 5'-phosphate → Phosphate + alpha-Ribazole  (cytosol)

31. S-Adenosyl-L-methionine:uroporphyrin-III C-methyltransferase, EC 4.99.1.4
   2 H+ + Siroheme ⇌ Sirohydrochlorin + Fe2+  (cytosol)
   Genes: MLP_RS11275

32. Fe(II):oxygen oxidoreductase, EC 1.16.3.1
   O2 + 4 H+ + 4 Fe2+ ⇌ 2 H2O + 4 fe3  (cytosol)
   Genes: MLP_RS08190

33. Precorrin 8X 11,12-methylmutase, EC 5.4.1.2, 5.4.99.61
   3 H+ + Precorrin 8 ⇌ Hydrogenobyrinate  (cytosol)
   Genes: MLP_RS01645

34. S-Adenosyl-L-methionine:uroporphyrin-III C-methyltransferase, EC 1.3.1.76
   NAD + Precorrin 2 → NADH + 2 H+ + Sirohydrochlorin  (cytosol)

Subsystem: Porphyrin and chlorophyll metabolism